Cardiolipin Biosynthesis CL(i-13:0/16:0/16:0/22:0) (SMP0686468)

Organism: Rattus norvegicus
Category: Metabolite Pathway / Metabolic
Propagated by homology from SMP0235392

Description
Cardiolipin (CL) is an important component of the inner mitochondrial membrane where it constitutes about 20% of the total lipid composition. It is essential for the optimal function of numerous enzymes that are involved in mitochondrial energy metabolism (Wikipedia). Cardiolipin biosynthesis occurs mainly in the mitochondria, but there also exists an alternative synthesis route for CDP-diacylglycerol that takes place in the endoplasmic reticulum. This second route may supplement this pathway. All membrane-localized enzymes are coloured dark green in the image. First, dihydroxyacetone phosphate (or glycerone phosphate) from glycolysis is used by the cytosolic enzyme glycerol-3-phosphate dehydrogenase [NAD(+)] to synthesize sn-glycerol 3-phosphate. Second, the mitochondrial outer membrane enzyme glycerol-3-phosphate acyltransferase esterifies an acyl-group to the sn-1 position of sn-glycerol 3-phosphate to form 1-acyl-sn-glycerol 3-phosphate (lysophosphatidic acid or LPA). Third, the enzyme 1-acyl-sn-glycerol-3-phosphate acyltransferase converts LPA into phosphatidic acid (PA or 1,2-diacyl-sn-glycerol 3-phosphate) by esterifying an acyl-group to the sn-2 position of the glycerol backbone. PA is then transferred to the inner mitochondrial membrane to continue cardiolipin synthesis. Fourth, magnesium-dependent phosphatidate cytidylyltransferase catalyzes the conversion of PA into CDP-diacylglycerol. Fifth, CDP-diacylglycerol--glycerol-3-phosphate 3-phosphatidyltransferase synthesizes phosphatidylglycerophosphate (PGP). Sixth, phosphatidylglycerophosphatase and protein-tyrosine phosphatase dephosphorylates PGP to form phosphatidylglycerol (PG). Last, cardiolipin synthase catalyzes the synthesis of cardiolipin by transferring a phosphatidyl group from a second CDP-diacylglycerol to PG. It requires a divalent metal cation cofactor.

References
PMID 15057822, PMID 22673903, PMID 15489334, PMID 15632090